erythritol biosynthesis I in an organism or community that the file does not name
Subsystem of GCA_000012845.1 (dienerlab/2026_strain_course), a genome-scale metabolic model of an organism or community that the file does not name. It holds 5 reactions and 4 genes.

reaction | equation | compartment | EC | gene rule | PMID
rxn00536_c0: Ethanol:NADP+ oxidoreductase | NADP + Ethanol ⇌ H+ + NADPH + Acetaldehyde | cytosol | 1.1.1.2 | CP000140_1_1203 or CP000140_1_584 or CP000140_1_693 | -
rxn00765_c0: Glycerol:NADP+ oxidoreductase | NADP + Glycerol ⇌ H+ + NADPH + D-Glyceraldehyde | cytosol | 1.1.1.21 | CP000140_1_1203 or CP000140_1_1806 or CP000140_1_584 or CP000140_1_693 | -
rxn01609_c0: (R)-Mevalonate:NADP+ oxidoreductase | NADPH + Mevaldate → NADP + Mevalonic acid | cytosol | 1.1.1.2 | CP000140_1_1203 or CP000140_1_584 or CP000140_1_693 | -
rxn01939_c0: indole-3-ethanol:NADP+ oxidoreductase | NADP + Tryptophol ⇌ H+ + NADPH + Indoleacetaldehyde | cytosol | 1.1.1.2 | CP000140_1_1203 or CP000140_1_584 or CP000140_1_693 | -
rxn03546_c0: 6-Hydroxyhexanoate:NADP+ oxidoreductase | NADP + 6-Hydroxyhexanoate ⇌ H+ + NADPH + 6-Oxohexanoate | cytosol | 1.1.1.2 | CP000140_1_1203 or CP000140_1_584 or CP000140_1_693 | -

Genes: CP000140_1_1203, CP000140_1_584, CP000140_1_693, CP000140_1_1806